blankName (saracardoso/Metabolic_Models): Transport reactions (part 19 of 20)
Organism: Homo sapiens
4034 reactions and 586 genes.

reaction | equation | compartment | EC | gene rule | PMID
Transport of 7Alpha-Hydroxycholest-4-En-3-One, Active Transport | 7alpha-hydroxycholest-4-en-3-one [cytosol] + ATP [cytosol] + H2O [cytosol] → ADP [cytosol] + H+ [cytosol] + Pi [cytosol] + 7alpha-hydroxycholest-4-en-3-one [extracellular] | several | - | ABCB11 or ABCC3 or ABCC11 | 19498215 Closed in the default model.
Transport of 7Alpha-Hydroxycholest-4-En-3-One, Sodium Symport | 7alpha-hydroxycholest-4-en-3-one [cytosol] + Na+ [cytosol] ⇌ Na+ [extracellular] + 7alpha-hydroxycholest-4-en-3-one [extracellular] | several | - | SLC10A1 | 19498215
MAR05203 | apoB100 [cytosol] → apoB100 [endoplasmic reticulum] | several | - | - | 12006608 Closed in the default model.
MAR05211 | apoE [cytosol] → apoE [endoplasmic reticulum] | several | - | - | 12006608 Closed in the default model.
MAR09177 | etiocholanolone [cytosol] ⇌ etiocholanolone [endoplasmic reticulum] | several | - | - | -
Transport of 3Alpha-Hydroxy-5Beta-Androstan-17-One, Endoplasmatic Reticulum | ATP [cytosol] + etiocholanolone [endoplasmic reticulum] + H2O [cytosol] → ADP [cytosol] + etiocholanolone [cytosol] + H+ [cytosol] + Pi [cytosol] | several | - | - | 15290871 Closed in the default model.
Transport of 3Alpha-Hydroxy-5Beta-Androstan-17-One, Extracellular | ATP [cytosol] + etiocholanolone [cytosol] + H2O [cytosol] → ADP [cytosol] + etiocholanolone [extracellular] + H+ [cytosol] + Pi [cytosol] | several | - | ABCB1 | 15290871
Transport of Pristanoyl Coenzyme A, Peroxisomal | Pristanoyl Coenzyme A [peroxisome] ⇌ Pristanoyl Coenzyme A [cytosol] | several | - | - | -
Transport of Pristanoylcoa from Cytosol to Peroxisomes. | ATP [cytosol] + H2O [cytosol] + Pristanoyl Coenzyme A [cytosol] → ADP [cytosol] + H+ [cytosol] + Pi [cytosol] + Pristanoyl Coenzyme A [peroxisome] | several | - | ABCD3 | 11356164
Phosphatidylserine Flippase | ATP [cytosol] + H2O [cytosol] + PS-LD pool [extracellular] → ADP [cytosol] + H+ [cytosol] + Pi [cytosol] + PS-LD pool [cytosol] | several | - | ATP8A1 or ATP10A | 10198212, 10856717, 11353404
Phosphatidylserine Flippase | ATP [cytosol] + H2O [cytosol] + PS-LD pool [cytosol] → ADP [cytosol] + H+ [cytosol] + Pi [cytosol] + PS-LD pool [mitochondria] | several | - | ATP8A1 or ATP10A | 10198212, 10856717, 11353404
Transport of Phosphatidylserine | PS-LD pool [extracellular] ⇌ PS-LD pool [cytosol] | several | 2.7.8.8 | - | -
Phosphatidylserine Transport by ABCa1 | ATP [cytosol] + H2O [cytosol] + PS-LD pool [cytosol] → ADP [cytosol] + H+ [cytosol] + Pi [cytosol] + PS-LD pool [extracellular] | several | - | ABCA1 | - Closed in the default model.
Cholesterol Ester Transporter | cholesterol-ester pool [extracellular] ⇌ cholesterol-ester pool [cytosol] | several | - | - | 12840657
Transport of Cholesterol Ester | cholesterol-ester pool [cytosol] → cholesterol-ester pool [extracellular] | several | - | - | - Closed in the default model.
Free Diffusion | HCO3- [cytosol] → HCO3- [mitochondria] | several | - | - | 911815 Closed in the default model.
Release of B12 by SIMPle Diffusion | cobamide-coenzyme [cytosol] → cobamide-coenzyme [extracellular] | several | - | - | -
Transport of Adenosylcobalamin into the Intestine | cobamide-coenzyme [extracellular] → cobamide-coenzyme [cytosol] | several | - | CUBN and CBLIF and AMN | 19832808
Transport of Glycylproline by the Apical Pept1 Amino Acid Transporters | H+ [extracellular] + Glycylproline [extracellular] → H+ [cytosol] + Glycylproline [cytosol] | several | - | SLC15A1 | 7858848, 14965252, 14977407, 10330047 Closed in the default model.
Transport of Glycylproline | Glycylproline [cytosol] ⇌ Glycylproline [extracellular] | several | - | - | 24870542
Transport of Leucylleucine by the Apical Pept1 Amino Acid Transporters | H+ [extracellular] + Leucylleucine [extracellular] → H+ [cytosol] + Leucylleucine [cytosol] | several | - | SLC15A1 | 7858848, 14965252, 14977407, 10330047 Closed in the default model.
Transport of Leucylleucine, Reversible | Leucylleucine [cytosol] ⇌ Leucylleucine [extracellular] | several | - | - | 24870542
Transport of Prolylglycine by the Apical Pept1 Amino Acid Transporters | H+ [extracellular] + L-Prolinylglycine [extracellular] → H+ [cytosol] + L-Prolinylglycine [cytosol] | several | - | SLC15A1 | 7858848, 14965252, 14977407, 10330047 Closed in the default model.
Transport of Prolylglycine | L-Prolinylglycine [cytosol] ⇌ L-Prolinylglycine [extracellular] | several | - | - | 24870542
Vitamin Transport by ABCa4 | ATP [cytosol] + H2O [cytosol] + retinal [extracellular] → ADP [cytosol] + H+ [cytosol] + Pi [cytosol] + retinal [cytosol] | several | - | ABCA4 | - Closed in the default model.
Transport of Retinal | retinal [cytosol] ⇌ retinal [extracellular] | several | - | - | 24870542
Transport of O-Propanoylcarnitine | Na+ [cytosol] + O-propanoylcarnitine [cytosol] → Na+ [extracellular] + O-propanoylcarnitine [extracellular] | several | - | SLC22A5 | -
Transport of O-Propanoylcarnitine | O-propanoylcarnitine [extracellular] → O-propanoylcarnitine [cytosol] | several | - | - | - Closed in the default model.
Transport of O-Propanoylcarnitine, Sodium Symport | O-propanoylcarnitine [cytosol] → O-propanoylcarnitine [extracellular] | several | - | - | - Closed in the default model.
Transport of 6Z,9Z-Octadecadienoylcarnitine | (6Z,9Z)-octadecadienoylcarnitine [cytosol] + Na+ [cytosol] → Na+ [extracellular] + (6Z,9Z)-octadecadienoylcarnitine [extracellular] | several | - | SLC22A5 | - Closed in the default model.
Transport of 6Z,9Z-Octadecadienoylcarnitine | (6Z,9Z)-octadecadienoylcarnitine [extracellular] ⇌ (6Z,9Z)-octadecadienoylcarnitine [cytosol] | several | - | - | -
Transport of L-Oleoylcarnitine | Na+ [cytosol] + octadecenoylcarnitine(5) [cytosol] → Na+ [extracellular] + octadecenoylcarnitine(5) [extracellular] | several | - | SLC22A5 | - Closed in the default model.
Transport of L-Oleoylcarnitine | octadecenoylcarnitine(5) [extracellular] ⇌ octadecenoylcarnitine(5) [cytosol] | several | - | - | -
Transport of O-Octadecanoyl-R-Carnitine | Na+ [cytosol] + stearoylcarnitine [cytosol] → Na+ [extracellular] + stearoylcarnitine [extracellular] | several | - | SLC22A5 | - Closed in the default model.
Transport of O-Octadecanoyl-R-Carnitine | stearoylcarnitine [extracellular] ⇌ stearoylcarnitine [cytosol] | several | - | - | -
Transport of Palmitoleoyl-Carnitine | Na+ [cytosol] + palmitoleoyl-carnitine [cytosol] → Na+ [extracellular] + palmitoleoyl-carnitine [extracellular] | several | - | SLC22A5 | - Closed in the default model.
Transport of Palmitoleoyl-Carnitine | palmitoleoyl-carnitine [extracellular] ⇌ palmitoleoyl-carnitine [cytosol] | several | - | - | -
Transport of Elaidic Carnitine, Sodium Symport | (9E)-octadecenoylcarnitine [cytosol] + Na+ [cytosol] → Na+ [extracellular] + (9E)-octadecenoylcarnitine [extracellular] | several | 3.1.1.4 | - | - Closed in the default model.
Transport of Elaidic Carnitine | (9E)-octadecenoylcarnitine [extracellular] → (9E)-octadecenoylcarnitine [cytosol] | several | - | - | - Closed in the default model.
Transport of Elaidic Carnitine by Diffusion | (9E)-octadecenoylcarnitine [cytosol] → (9E)-octadecenoylcarnitine [extracellular] | several | - | - | - Closed in the default model.
Transport of Tetradecanoyl Carnitine, Sodium Symport | Na+ [cytosol] + tetradecenoylcarnitine(5) [cytosol] → Na+ [extracellular] + tetradecenoylcarnitine(5) [extracellular] | several | 3.1.1.4 | - | - Closed in the default model.
Transport of Tetradecanoyl Carnitine | tetradecenoylcarnitine(5) [extracellular] → tetradecenoylcarnitine(5) [cytosol] | several | - | - | - Closed in the default model.
Transport of 12-Hydroperoxyeicosa-5, 8, 10, 14-Tetraenoate, by FATP | 12(S)-HPETE [cytosol] + ATP [cytosol] + H2O [cytosol] → 12(S)-HPETE [extracellular] + ADP [cytosol] + H+ [cytosol] + Pi [cytosol] | several | 3.1.1.4 | - | 9831619, 5555776, 23104810 Closed in the default model.
Transport of 12-Hydroperoxyeicosa-5, 8, 10, 14-Tetraenoate, by Diffusion | 12(S)-HPETE [extracellular] → 12(S)-HPETE [cytosol] | several | - | - | 17494091, 17164132, 8593700
Transport of 15(S)-HPETE, Active Transport | 15(S)-HPETE [cytosol] + ATP [cytosol] + H2O [cytosol] → ADP [cytosol] + H+ [cytosol] + Pi [cytosol] + 15(S)-HPETE [extracellular] | several | 3.1.1.4 | - | 23104810 Closed in the default model.
Transport of 15(S)-HPETE, Diffusion | 15(S)-HPETE [extracellular] → 15(S)-HPETE [cytosol] | several | - | - | 17494091, 17164132, 8593700
Transport of 5-Amino-4-Oxopentanoate, Proton Symport | 5-aminolevulinate [cytosol] + 2 H+ [cytosol] → 2 H+ [extracellular] + 5-aminolevulinate [extracellular] | several | 3.1.1.4 | - | 11752223 Closed in the default model.
5-Aminolevulinate Transport in via Proton Symport | H+ [extracellular] + 5-aminolevulinate [extracellular] → 5-aminolevulinate [cytosol] + H+ [cytosol] | several | - | - | 21749716
Transport of 11, 12-EET, FATP | 11,12-EET [cytosol] + ATP [cytosol] + H2O [cytosol] → ADP [cytosol] + H+ [cytosol] + Pi [cytosol] + 11,12-EET [extracellular] | several | - | - | 23104810 Closed in the default model.
Transport of 11, 12-EET, Diffusion | 11,12-EET [extracellular] → 11,12-EET [cytosol] | several | - | - | 17494091, 17164132, 8593700
Transport of 14, 15-EET, Active Transport | 14,15-EET [cytosol] + ATP [cytosol] + H2O [cytosol] → ADP [cytosol] + H+ [cytosol] + Pi [cytosol] + 14,15-EET [extracellular] | several | - | - | 9831619, 5555776, 23104810 Closed in the default model.
Transport of 14, 15-EET, Diffusion | 14,15-EET [extracellular] → 14,15-EET [cytosol] | several | - | - | 17494091, 17164132, 8593700
Transport of 12S-HHT, FATP | 12(S)-HHT [cytosol] + ATP [cytosol] + H2O [cytosol] → ADP [cytosol] + H+ [cytosol] + Pi [cytosol] + 12(S)-HHT [extracellular] | several | - | - | 24653705, 9831619, 5555776, 23104810
Transport of 12S-HHT by Diffusion | 12(S)-HHT [extracellular] → 12(S)-HHT [cytosol] | several | - | - | 17494091, 17164132, 8593700 Closed in the default model.
Transport of 15-Hydroxy- (8Z, 11Z, 13E)-Eicosatrienoate, Active Transport | 15(S)-HETrE [cytosol] + ATP [cytosol] + H2O [cytosol] → ADP [cytosol] + H+ [cytosol] + Pi [cytosol] + 15(S)-HETrE [extracellular] | several | - | - | 24653705, 9831619, 5555776, 23104810 Closed in the default model.
Transport of 15-Hydroxy- (8Z, 11Z, 13E)-Eicosatrienoate, Active | ATP [cytosol] + H2O [cytosol] + 15(S)-HETrE [extracellular] → 15(S)-HETrE [cytosol] + ADP [cytosol] + H+ [cytosol] + Pi [cytosol] | several | - | SLC27A5 or SLC27A6 or SLC27A1 or SLC27A2 or SLC27A3 or SLC27A4 | 16868315, 17901542, 16357361, 17495600
Transport of 15(S)-HEPE, Active Transport | 15(S)-HEPE [cytosol] + ATP [cytosol] + H2O [cytosol] → ADP [cytosol] + H+ [cytosol] + Pi [cytosol] + 15(S)-HEPE [extracellular] | several | - | - | 24653705, 9831619, 5555776, 23104810 Closed in the default model.
Transport of 15(S)-HEPE, Diffusion | 15(S)-HEPE [extracellular] → 15(S)-HEPE [cytosol] | several | - | - | 17494091, 17164132, 8593700
Transport of 14, 15-DIHETE, Active Transport | 14,15-DiHETE [cytosol] + ATP [cytosol] + H2O [cytosol] → ADP [cytosol] + H+ [cytosol] + Pi [cytosol] + 14,15-DiHETE [extracellular] | several | - | - | 24653705, 9831619, 5555776, 23104810 Closed in the default model.
Transport of 14, 15-DIHETE, Diffusion | 14,15-DiHETE [extracellular] → 14,15-DiHETE [cytosol] | several | - | - | 17494091, 17164132, 8593700
Malonate Transport, Antiport with Chloride | chloride [extracellular] + malonate [cytosol] → chloride [cytosol] + malonate [extracellular] | several | - | - | 3627105 Closed in the default model.
Secretion of P-Cresol Sulfate | P-Cresol Sulfate [cytosol] → P-Cresol Sulfate [extracellular] | several | - | - | 21343587
Uptake of P-Cresol Sulfate | P-Cresol Sulfate [extracellular] → P-Cresol Sulfate [cytosol] | several | - | - | 21343587 Closed in the default model.
3-Hydroxycinnamic Acid Uptake | 3-Hydroxycinnamic Acid [extracellular] → 3-Hydroxycinnamic Acid [cytosol] | several | - | - | 12904817 Closed in the default model.
3-Hydroxycinanmic Acid Secretion | 3-Hydroxycinnamic Acid [cytosol] → 3-Hydroxycinnamic Acid [extracellular] | several | - | - | 12904817 Closed in the default model.
3-Hydroxyphenylpropionic Acid Uptake | 3-Hydroxyphenylpropionic Acid (3-Hppa) [extracellular] → 3-Hydroxyphenylpropionic Acid (3-Hppa) [cytosol] | several | - | - | 12904817, 12663291 Closed in the default model.
3-Hydroxyphenylpropionic Acid Secretion | 3-Hydroxyphenylpropionic Acid (3-Hppa) [cytosol] → 3-Hydroxyphenylpropionic Acid (3-Hppa) [extracellular] | several | - | - | 12904817, 12663291 Closed in the default model.
Transport of L-Normetanephrine | normetanephrine [extracellular] ⇌ normetanephrine [cytosol] | several | - | - | 24870542
L-Normetanephrine Seceretion via Secretory Vesicle (ATP Driven) | 2 ATP [cytosol] + 2 H2O [cytosol] + 3 normetanephrine [cytosol] → 2 ADP [cytosol] + 2 H+ [cytosol] + 2 Pi [cytosol] + 3 normetanephrine [extracellular] | several | - | - | 21749716 Closed in the default model.
N-Acetylneuraminate Proton Symport | H+ [extracellular] + N-acetylneuraminate [extracellular] → H+ [cytosol] + N-acetylneuraminate [cytosol] | several | 3.1.4.12 | - | 21749716 Closed in the default model.
N-Acetylneuraminate Export | N-acetylneuraminate [cytosol] → N-acetylneuraminate [extracellular] | several | - | - | 25901891
Transport of 1-Phosphatidyl-1D-Myo-Inositol | PI pool [cytosol] → PI pool [extracellular] | several | - | - | 8145081 Closed in the default model.
Transport of 1-Phosphatidyl-1D-Myo-Inositol, Vescicular | PI pool [extracellular] → PI pool [cytosol] | several | 3.6.3.44, 3.6.3.1 | - | 10856719
Transport of 1-Palmitoylglycerophosphoinositol | 1-Palmitoylglycerophosphoinositol [cytosol] → 1-Palmitoylglycerophosphoinositol [extracellular] | several | - | - | 8145081 Closed in the default model.
Transport of 1-Palmitoylglycerophosphoinositol, Vescicular | 1-Palmitoylglycerophosphoinositol [extracellular] → 1-Palmitoylglycerophosphoinositol [cytosol] | several | - | - | 10856719 Closed in the default model.
Transport of 1-Arachidonoylglycerophosphoinositol | 1-Arachidonoylglycerophosphoinositol [cytosol] → 1-Arachidonoylglycerophosphoinositol [extracellular] | several | - | - | 8145081 Closed in the default model.
Transport of 1-Arachidonoylglycerophosphoinositol, Vescicular | 1-Arachidonoylglycerophosphoinositol [extracellular] → 1-Arachidonoylglycerophosphoinositol [cytosol] | several | - | - | 10856719 Closed in the default model.
Transport of 1-Stearoylglycerophosphoinositol | 1-Stearoylglycerophosphoinositol [cytosol] → 1-Stearoylglycerophosphoinositol [extracellular] | several | - | - | 8145081 Closed in the default model.
Transport of 1-Stearoylglycerophosphoinositol, Vescicular | 1-Stearoylglycerophosphoinositol [extracellular] → 1-Stearoylglycerophosphoinositol [cytosol] | several | - | - | 10856719 Closed in the default model.
Transport of 1-Docosahexenoylglycerophosphocholine (Delta 4, 7, 10, 13, 16, 19), Sn1-Lpc (22:6) | ATP [cytosol] + H2O [cytosol] + 1-Docosahexenoylglycerophosphocholine (Delta 4, 7, 10, 13, 16, 19), Sn1-Lpc (22:6) [cytosol] → ADP [cytosol] + H+ [cytosol] + Pi [cytosol] + 1-Docosahexenoylglycerophosphocholine (Delta 4, 7, 10, 13, 16, 19), Sn1-Lpc (22:6) [extracellular] | several | 3.6.3.44, 3.6.3.1 | ABCB4 or ATP8B1 or ATP8B2 or ABCA1 or ATP10A | 9070263, 11355874, 25947375 Closed in the default model.
Transport of 1-Docosahexenoylglycerophosphocholine (Delta 4, 7, 10, 13, 16, 19), Sn1-Lpc (22:6), Vescicular | 1-Docosahexenoylglycerophosphocholine (Delta 4, 7, 10, 13, 16, 19), Sn1-Lpc (22:6) [extracellular] → 1-Docosahexenoylglycerophosphocholine (Delta 4, 7, 10, 13, 16, 19), Sn1-Lpc (22:6) [cytosol] | several | 3.6.3.44, 3.6.3.1 | - | 10856719 Closed in the default model.
Transport of 2-Linoleoylglycerophosphocholine | ATP [cytosol] + H2O [cytosol] + 2-Linoleoylglycerophosphocholine [cytosol] → ADP [cytosol] + H+ [cytosol] + Pi [cytosol] + 2-Linoleoylglycerophosphocholine [extracellular] | several | 3.6.3.44, 3.6.3.1 | ABCB4 or ATP8B1 or ATP8B2 or ABCA1 or ATP10A | 9070263, 11355874, 25947375 Closed in the default model.
Transport of 2-Linoleoylglycerophosphocholine, Vescicular | 2-Linoleoylglycerophosphocholine [extracellular] → 2-Linoleoylglycerophosphocholine [cytosol] | several | - | - | 10856719 Closed in the default model.
Transport of 2-Oleoylglycerophosphocholine | ATP [cytosol] + H2O [cytosol] + 2-Oleoylglycerophosphocholine [cytosol] → ADP [cytosol] + H+ [cytosol] + Pi [cytosol] + 2-Oleoylglycerophosphocholine [extracellular] | several | 3.6.3.44, 3.6.3.1 | ABCB4 or ATP8B1 or ATP8B2 or ABCA1 or ATP10A | 9070263, 11355874, 25947375 Closed in the default model.
Transport of 2-Oleoylglycerophosphocholine, Vescicular | 2-Oleoylglycerophosphocholine [extracellular] → 2-Oleoylglycerophosphocholine [cytosol] | several | - | - | 10856719 Closed in the default model.
Transport of 2-Stearoylglycerophosphocholine | ATP [cytosol] + H2O [cytosol] + 2-Stearoylglycerophosphocholine [cytosol] → ADP [cytosol] + H+ [cytosol] + Pi [cytosol] + 2-Stearoylglycerophosphocholine [extracellular] | several | 3.6.3.44, 3.6.3.1 | ABCB4 or ATP8B1 or ATP8B2 or ABCA1 or ATP10A | 9070263, 11355874, 25947375 Closed in the default model.
Transport of 2-Stearoylglycerophosphocholine, Vescicular | 2-Stearoylglycerophosphocholine [extracellular] → 2-Stearoylglycerophosphocholine [cytosol] | several | - | - | 10856719 Closed in the default model.
Transport of 1-Arachidonoyl-Glycero-3-Phosphocholine | ATP [cytosol] + H2O [cytosol] + 1-Arachidonoyl-Glycero-3-Phosphocholine [cytosol] → ADP [cytosol] + H+ [cytosol] + Pi [cytosol] + 1-Arachidonoyl-Glycero-3-Phosphocholine [extracellular] | several | 3.6.3.44, 3.6.3.1 | ABCB4 or ATP8B1 or ATP8B2 or ABCA1 or ATP10A | 9070263, 11355874, 25947375 Closed in the default model.
Transport of 1-Arachidonoyl-Glycero-3-Phosphocholine, Vescicular | 1-Arachidonoyl-Glycero-3-Phosphocholine [extracellular] → 1-Arachidonoyl-Glycero-3-Phosphocholine [cytosol] | several | - | - | 10856719 Closed in the default model.
Transport of 1-Docosahexaenoylglycerophosphocholine | ATP [cytosol] + H2O [cytosol] + 1-Docosahexaenoylglycerophosphocholine [cytosol] → ADP [cytosol] + H+ [cytosol] + Pi [cytosol] + 1-Docosahexaenoylglycerophosphocholine [extracellular] | several | 3.6.3.44, 3.6.3.1 | ABCB4 or ATP8B1 or ATP8B2 or ABCA1 or ATP10A | 9070263, 11355874, 25947375 Closed in the default model.
Transport of 1-Docosahexaenoylglycerophosphocholine, Vescicular | 1-Docosahexaenoylglycerophosphocholine [extracellular] → 1-Docosahexaenoylglycerophosphocholine [cytosol] | several | - | - | 10856719 Closed in the default model.
Transport of 1-Eicosadienoylglycerophosphocholine (Delta 11, 14) | ATP [cytosol] + H2O [cytosol] + 1-Eicosadienoylglycerophosphocholine (Delta 11,14) [cytosol] → ADP [cytosol] + H+ [cytosol] + Pi [cytosol] + 1-Eicosadienoylglycerophosphocholine (Delta 11,14) [extracellular] | several | 3.6.3.44, 3.6.3.1 | ABCB4 or ATP8B1 or ATP8B2 or ABCA1 or ATP10A | 9070263, 11355874, 25947375 Closed in the default model.
Transport of 1-Eicosadienoylglycerophosphocholine (Delta 11, 14), Vescicular | 1-Eicosadienoylglycerophosphocholine (Delta 11,14) [extracellular] → 1-Eicosadienoylglycerophosphocholine (Delta 11,14) [cytosol] | several | - | - | 10856719 Closed in the default model.
Transport of 1-Eicosatrienoylglycerophosphocholine (Delta 11, 14, 17) | ATP [cytosol] + H2O [cytosol] + 1-Eicosatrienoylglycerophosphocholine (Delta 11, 14, 17) [cytosol] → ADP [cytosol] + H+ [cytosol] + Pi [cytosol] + 1-Eicosatrienoylglycerophosphocholine (Delta 11, 14, 17) [extracellular] | several | 3.6.3.44, 3.6.3.1 | ABCB4 or ATP8B1 or ATP8B2 or ABCA1 or ATP10A | 9070263, 11355874, 25947375 Closed in the default model.
Transport of 1-Eicosatrienoylglycerophosphocholine (Delta 11, 14, 17), Vescicular | 1-Eicosatrienoylglycerophosphocholine (Delta 11, 14, 17) [extracellular] → 1-Eicosatrienoylglycerophosphocholine (Delta 11, 14, 17) [cytosol] | several | - | - | 10856719 Closed in the default model.
Transport of 1-Heptadecanoylglycerophosphocholine | ATP [cytosol] + H2O [cytosol] + 1-Heptadecanoylglycerophosphocholine [cytosol] → ADP [cytosol] + H+ [cytosol] + Pi [cytosol] + 1-Heptadecanoylglycerophosphocholine [extracellular] | several | 3.6.3.44, 3.6.3.1 | ABCB4 or ATP8B1 or ATP8B2 or ABCA1 or ATP10A | 9070263, 11355874, 25947375 Closed in the default model.
Transport of 1-Heptadecanoylglycerophosphocholine, Vescicular | 1-Heptadecanoylglycerophosphocholine [extracellular] → 1-Heptadecanoylglycerophosphocholine [cytosol] | several | - | - | 10856719 Closed in the default model.
Transport of 1-Linoleoylglycerophosphocholine (Delta 9, 12) | ATP [cytosol] + H2O [cytosol] + 1-Linoleoylglycerophosphocholine (Delta 9,12) [cytosol] → ADP [cytosol] + H+ [cytosol] + Pi [cytosol] + 1-Linoleoylglycerophosphocholine (Delta 9,12) [extracellular] | several | 3.6.3.44, 3.6.3.1 | ABCB4 or ATP8B1 or ATP8B2 or ABCA1 or ATP10A | 9070263, 11355874, 25947375 Closed in the default model.
Transport of 1-Linoleoylglycerophosphocholine (Delta 9, 12), Vescicular | 1-Linoleoylglycerophosphocholine (Delta 9,12) [extracellular] → 1-Linoleoylglycerophosphocholine (Delta 9,12) [cytosol] | several | 3.6.3.44, 3.6.3.1 | - | 10856719 Closed in the default model.
Transport of 1-Myristoylglycerophosphocholine | ATP [cytosol] + H2O [cytosol] + 1-Myristoylglycerophosphocholine [cytosol] → ADP [cytosol] + H+ [cytosol] + Pi [cytosol] + 1-Myristoylglycerophosphocholine [extracellular] | several | 3.6.3.44, 3.6.3.1 | ABCB4 or ATP8B1 or ATP8B2 or ABCA1 or ATP10A | 9070263, 11355874, 25947375 Closed in the default model.
Transport of 1-Myristoylglycerophosphocholine, Vescicular | 1-Myristoylglycerophosphocholine [extracellular] → 1-Myristoylglycerophosphocholine [cytosol] | several | - | - | 10856719 Closed in the default model.
Transport of 1-Pentadecanoylglycerophosphocholine, Sn1-Lpc (15:0) | ATP [cytosol] + H2O [cytosol] + 1-Pentadecanoylglycerophosphocholine, Sn1-Lpc (15:0) [cytosol] → ADP [cytosol] + H+ [cytosol] + Pi [cytosol] + 1-Pentadecanoylglycerophosphocholine, Sn1-Lpc (15:0) [extracellular] | several | 3.6.3.44, 3.6.3.1 | ABCB4 or ATP8B1 or ATP8B2 or ABCA1 or ATP10A | 9070263, 11355874, 25947375 Closed in the default model.
Transport of 1-Pentadecanoylglycerophosphocholine, Sn1-Lpc (15:0), Vescicular | 1-Pentadecanoylglycerophosphocholine, Sn1-Lpc (15:0) [extracellular] → 1-Pentadecanoylglycerophosphocholine, Sn1-Lpc (15:0) [cytosol] | several | - | - | 10856719 Closed in the default model.
Transport of 1-Octadeca-Trienoylglycerophosphocholine, Sn1-Lpc (18:3, Delta 9, 12, 15) | ATP [cytosol] + H2O [cytosol] + 1-Octadeca-Trienoylglycerophosphocholine, Sn1-Lpc (18:3, Delta 9, 12, 15) [cytosol] → ADP [cytosol] + H+ [cytosol] + Pi [cytosol] + 1-Octadeca-Trienoylglycerophosphocholine, Sn1-Lpc (18:3, Delta 9, 12, 15) [extracellular] | several | 3.6.3.44, 3.6.3.1 | ABCB4 or ATP8B1 or ATP8B2 or ABCA1 or ATP10A | 9070263, 11355874, 25947375 Closed in the default model.
Transport of 1-Octadeca-Trienoylglycerophosphocholine, Sn1-Lpc (18:3, Delta 9, 12, 15), Vescicular | 1-Octadeca-Trienoylglycerophosphocholine, Sn1-Lpc (18:3, Delta 9, 12, 15) [extracellular] → 1-Octadeca-Trienoylglycerophosphocholine, Sn1-Lpc (18:3, Delta 9, 12, 15) [cytosol] | several | - | - | 10856719 Closed in the default model.
Transport of 1-Octadeca-Trienoylglycerophosphocholine, Sn1-Lpc (18:3, Delta 6, 9, 12) | ATP [cytosol] + H2O [cytosol] + 1-Octadeca-Trienoylglycerophosphocholine, Sn1-Lpc (18:3, Delta 6, 9, 12) [cytosol] → ADP [cytosol] + H+ [cytosol] + Pi [cytosol] + 1-Octadeca-Trienoylglycerophosphocholine, Sn1-Lpc (18:3, Delta 6, 9, 12) [extracellular] | several | 3.6.3.44, 3.6.3.1 | ABCB4 or ATP8B1 or ATP8B2 or ABCA1 or ATP10A | 9070263, 11355874, 25947375 Closed in the default model.
Transport of 1-Octadeca-Trienoylglycerophosphocholine, Sn1-Lpc (18:3, Delta 6, 9, 12), Vescicular | 1-Octadeca-Trienoylglycerophosphocholine, Sn1-Lpc (18:3, Delta 6, 9, 12) [extracellular] → 1-Octadeca-Trienoylglycerophosphocholine, Sn1-Lpc (18:3, Delta 6, 9, 12) [cytosol] | several | - | - | 10856719 Closed in the default model.
Transport of 1-NoNADecanoylglycerophosphocholine, Sn1-Lpc (19:0) | ATP [cytosol] + H2O [cytosol] + 1-Nonadecanoylglycerophosphocholine, Sn1-Lpc (19:0) [cytosol] → ADP [cytosol] + H+ [cytosol] + Pi [cytosol] + 1-Nonadecanoylglycerophosphocholine, Sn1-Lpc (19:0) [extracellular] | several | 3.6.3.44, 3.6.3.1 | ABCB4 or ATP8B1 or ATP8B2 or ABCA1 or ATP10A | 9070263, 11355874, 25947375 Closed in the default model.
Transport of 1-NoNADecanoylglycerophosphocholine, Sn1-Lpc (19:0), Vescicular | 1-Nonadecanoylglycerophosphocholine, Sn1-Lpc (19:0) [extracellular] → 1-Nonadecanoylglycerophosphocholine, Sn1-Lpc (19:0) [cytosol] | several | 3.6.3.44, 3.6.3.1 | - | 10856719 Closed in the default model.
Transport of 1-Eicosenoylglycerophosphocholine (Delta 11) , Sn1-Lpc (20:1) | ATP [cytosol] + H2O [cytosol] + 1-Eicosenoylglycerophosphocholine (Delta 11) ,Sn1-Lpc (20:1) [cytosol] → ADP [cytosol] + H+ [cytosol] + Pi [cytosol] + 1-Eicosenoylglycerophosphocholine (Delta 11) ,Sn1-Lpc (20:1) [extracellular] | several | 3.6.3.44, 3.6.3.1 | ABCB4 or ATP8B1 or ATP8B2 or ABCA1 or ATP10A | 9070263, 11355874, 25947375 Closed in the default model.
Transport of 1-Eicosenoylglycerophosphocholine (Delta 11) , Sn1-Lpc (20:1), Vescicular | 1-Eicosenoylglycerophosphocholine (Delta 11) ,Sn1-Lpc (20:1) [extracellular] → 1-Eicosenoylglycerophosphocholine (Delta 11) ,Sn1-Lpc (20:1) [cytosol] | several | 3.6.3.44, 3.6.3.1 | - | 10856719 Closed in the default model.
Transport of 1-Dihomo-Linolenoylglycerophosphocholine (20:3, Delta 8, 11, 14), Lysopc A C20:3 | ATP [cytosol] + H2O [cytosol] + 1-Dihomo-Linolenoylglycerophosphocholine (20:3, Delta 8, 11, 14), Lysopc A C20:3 [cytosol] → ADP [cytosol] + H+ [cytosol] + Pi [cytosol] + 1-Dihomo-Linolenoylglycerophosphocholine (20:3, Delta 8, 11, 14), Lysopc A C20:3 [extracellular] | several | 3.6.3.44, 3.6.3.1 | ABCB4 or ATP8B1 or ATP8B2 or ABCA1 or ATP10A | 9070263, 11355874, 25947375 Closed in the default model.
Transport of 1-Dihomo-Linolenoylglycerophosphocholine (20:3, Delta 8, 11, 14), Lysopc A C20:3, Vescicular | 1-Dihomo-Linolenoylglycerophosphocholine (20:3, Delta 8, 11, 14), Lysopc A C20:3 [extracellular] → 1-Dihomo-Linolenoylglycerophosphocholine (20:3, Delta 8, 11, 14), Lysopc A C20:3 [cytosol] | several | 3.6.3.44, 3.6.3.1 | - | 10856719 Closed in the default model.
Transport of 1-Eicosatetraenoylglycerophosphocholine (Delta 8, 11, 14, 17), Sn1-Lpc (20:4) | ATP [cytosol] + H2O [cytosol] + 1-Eicosatetraenoylglycerophosphocholine (Delta 8, 11, 14, 17), Sn1-Lpc (20:4) [cytosol] → ADP [cytosol] + H+ [cytosol] + Pi [cytosol] + 1-Eicosatetraenoylglycerophosphocholine (Delta 8, 11, 14, 17), Sn1-Lpc (20:4) [extracellular] | several | 3.6.3.44, 3.6.3.1 | ABCB4 or ATP8B1 or ATP8B2 or ABCA1 or ATP10A | 9070263, 11355874, 25947375 Closed in the default model.
Transport of 1-Eicosatetraenoylglycerophosphocholine (Delta 8, 11, 14, 17), Sn1-Lpc (20:4), Vescicular | 1-Eicosatetraenoylglycerophosphocholine (Delta 8, 11, 14, 17), Sn1-Lpc (20:4) [extracellular] → 1-Eicosatetraenoylglycerophosphocholine (Delta 8, 11, 14, 17), Sn1-Lpc (20:4) [cytosol] | several | 3.6.3.44, 3.6.3.1 | - | 10856719 Closed in the default model.
Transport of 1-Eicosapentenoylglycerophosphocholine (Delta 5, 8, 11, 14, 17), Sn1-Lpc (20:5) | ATP [cytosol] + H2O [cytosol] + 1-Eicosapentenoylglycerophosphocholine (Delta 5, 8, 11, 14, 17), Sn1-Lpc (20:5) [cytosol] → ADP [cytosol] + H+ [cytosol] + Pi [cytosol] + 1-Eicosapentenoylglycerophosphocholine (Delta 5, 8, 11, 14, 17), Sn1-Lpc (20:5) [extracellular] | several | 3.6.3.44, 3.6.3.1 | ABCB4 or ATP8B1 or ATP8B2 or ABCA1 or ATP10A | 9070263, 11355874, 25947375 Closed in the default model.
Transport of 1-Eicosapentenoylglycerophosphocholine (Delta 5, 8, 11, 14, 17), Sn1-Lpc (20:5), Vescicular | 1-Eicosapentenoylglycerophosphocholine (Delta 5, 8, 11, 14, 17), Sn1-Lpc (20:5) [extracellular] → 1-Eicosapentenoylglycerophosphocholine (Delta 5, 8, 11, 14, 17), Sn1-Lpc (20:5) [cytosol] | several | 3.6.3.44, 3.6.3.1 | - | 10856719 Closed in the default model.
Transport of 1-Docosatetraenoylglycerophosphocholine (Delta 7, 10, 13, 16), Sn1-Lpc (22:4) | ATP [cytosol] + H2O [cytosol] + 1-Docosatetraenoylglycerophosphocholine (Delta 7, 10, 13, 16), Sn1-Lpc (22:4) [cytosol] → ADP [cytosol] + H+ [cytosol] + Pi [cytosol] + 1-Docosatetraenoylglycerophosphocholine (Delta 7, 10, 13, 16), Sn1-Lpc (22:4) [extracellular] | several | 3.6.3.44, 3.6.3.1 | ABCB4 or ATP8B1 or ATP8B2 or ABCA1 or ATP10A | 9070263, 11355874, 25947375 Closed in the default model.
Transport of 1-Docosatetraenoylglycerophosphocholine (Delta 7, 10, 13, 16), Sn1-Lpc (22:4), Vescicular | 1-Docosatetraenoylglycerophosphocholine (Delta 7, 10, 13, 16), Sn1-Lpc (22:4) [extracellular] → 1-Docosatetraenoylglycerophosphocholine (Delta 7, 10, 13, 16), Sn1-Lpc (22:4) [cytosol] | several | 3.6.3.44, 3.6.3.1 | - | 10856719 Closed in the default model.
Transport of 1-Docosapentenoylglycerophosphocholine (Delta 7, 10, 13, 16, 19), Sn1-Lpc (22:5)-W3 | ATP [cytosol] + H2O [cytosol] + 1-Docosapentenoylglycerophosphocholine (Delta 7, 10, 13, 16, 19), Sn1-Lpc (22:5)-W3 [cytosol] → ADP [cytosol] + H+ [cytosol] + Pi [cytosol] + 1-Docosapentenoylglycerophosphocholine (Delta 7, 10, 13, 16, 19), Sn1-Lpc (22:5)-W3 [extracellular] | several | 3.6.3.44, 3.6.3.1 | ABCB4 or ATP8B1 or ATP8B2 or ABCA1 or ATP10A | 9070263, 11355874, 25947375 Closed in the default model.
Transport of 1-Docosapentenoylglycerophosphocholine (Delta 7, 10, 13, 16, 19), Sn1-Lpc (22:5)-W3, Vescicular | 1-Docosapentenoylglycerophosphocholine (Delta 7, 10, 13, 16, 19), Sn1-Lpc (22:5)-W3 [extracellular] → 1-Docosapentenoylglycerophosphocholine (Delta 7, 10, 13, 16, 19), Sn1-Lpc (22:5)-W3 [cytosol] | several | 3.6.3.44, 3.6.3.1 | - | 10856719 Closed in the default model.
Transport of 1-Docosapentenoylglycerophosphocholine (Delta 4, 7, 10, 13, 16), Sn1-Lpc (22:5)-W6 | ATP [cytosol] + H2O [cytosol] + 1-Docosapentenoylglycerophosphocholine (Delta 4, 7, 10, 13, 16), Sn1-Lpc (22:5)-W6 [cytosol] → ADP [cytosol] + H+ [cytosol] + Pi [cytosol] + 1-Docosapentenoylglycerophosphocholine (Delta 4, 7, 10, 13, 16), Sn1-Lpc (22:5)-W6 [extracellular] | several | 3.6.3.44, 3.6.3.1 | ABCB4 or ATP8B1 or ATP8B2 or ABCA1 or ATP10A | 9070263, 11355874, 25947375 Closed in the default model.
Transport of 1-Docosapentenoylglycerophosphocholine (Delta 4, 7, 10, 13, 16), Sn1-Lpc (22:5)-W6, Vescicular | 1-Docosapentenoylglycerophosphocholine (Delta 4, 7, 10, 13, 16), Sn1-Lpc (22:5)-W6 [extracellular] → 1-Docosapentenoylglycerophosphocholine (Delta 4, 7, 10, 13, 16), Sn1-Lpc (22:5)-W6 [cytosol] | several | 3.6.3.44, 3.6.3.1 | - | 10856719 Closed in the default model.
Transport of 1-Lignocericylglycerophosphocholine (24:0), Lysopc A C24 | ATP [cytosol] + H2O [cytosol] + 1-Lignocericylglycerophosphocholine (24:0), Lysopc A C24 [cytosol] → ADP [cytosol] + H+ [cytosol] + Pi [cytosol] + 1-Lignocericylglycerophosphocholine (24:0), Lysopc A C24 [extracellular] | several | 3.6.3.44, 3.6.3.1 | ABCB4 or ATP8B1 or ATP8B2 or ABCA1 or ATP10A | 9070263, 11355874, 25947375 Closed in the default model.
Transport of 1-Lignocericylglycerophosphocholine (24:0), Lysopc A C24, Vescicular | 1-Lignocericylglycerophosphocholine (24:0), Lysopc A C24 [extracellular] → 1-Lignocericylglycerophosphocholine (24:0), Lysopc A C24 [cytosol] | several | 3.6.3.44, 3.6.3.1 | - | 10856719 Closed in the default model.
Transport of 1-Oleoylglycerophosphocholine (Delta 9) | ATP [cytosol] + H2O [cytosol] + 1-Oleoylglycerophosphocholine (Delta 9) [cytosol] → ADP [cytosol] + H+ [cytosol] + Pi [cytosol] + 1-Oleoylglycerophosphocholine (Delta 9) [extracellular] | several | 3.6.3.44, 3.6.3.1 | ABCB4 or ATP8B1 or ATP8B2 or ABCA1 or ATP10A | 9070263, 11355874, 25947375 Closed in the default model.
Transport of 1-Oleoylglycerophosphocholine (Delta 9), Vescicular | 1-Oleoylglycerophosphocholine (Delta 9) [extracellular] → 1-Oleoylglycerophosphocholine (Delta 9) [cytosol] | several | 3.6.3.44, 3.6.3.1 | - | 10856719 Closed in the default model.
Transport of 1-Palmitoleoylglycerophosphocholine (Delta 9) | ATP [cytosol] + H2O [cytosol] + 1-Palmitoleoylglycerophosphocholine (Delta 9) [cytosol] → ADP [cytosol] + H+ [cytosol] + Pi [cytosol] + 1-Palmitoleoylglycerophosphocholine (Delta 9) [extracellular] | several | 3.6.3.44, 3.6.3.1 | ABCB4 or ATP8B1 or ATP8B2 or ABCA1 or ATP10A | 9070263, 11355874, 25947375 Closed in the default model.
Transport of 1-Palmitoleoylglycerophosphocholine (Delta 9), Vescicular | 1-Palmitoleoylglycerophosphocholine (Delta 9) [extracellular] → 1-Palmitoleoylglycerophosphocholine (Delta 9) [cytosol] | several | 3.6.3.44, 3.6.3.1 | - | 10856719 Closed in the default model.
Transport of 1-Stearoylglycerophosphocholine | ATP [cytosol] + H2O [cytosol] + 1-Stearoylglycerophosphocholine [cytosol] → ADP [cytosol] + H+ [cytosol] + Pi [cytosol] + 1-Stearoylglycerophosphocholine [extracellular] | several | 3.6.3.44, 3.6.3.1 | ABCB4 or ATP8B1 or ATP8B2 or ABCA1 or ATP10A | 9070263, 11355874, 25947375 Closed in the default model.
Transport of 1-Stearoylglycerophosphocholine, Vescicular | 1-Stearoylglycerophosphocholine [extracellular] → 1-Stearoylglycerophosphocholine [cytosol] | several | 3.6.3.44, 3.6.3.1 | - | 10856719 Closed in the default model.
Transport of 1-Didecanoylglycerophosphoethanolamine (C12:0 Pe) | ATP [cytosol] + H2O [cytosol] + 1-Didecanoylglycerophosphoethanolamine (C12:0 Pe) [cytosol] → ADP [cytosol] + H+ [cytosol] + Pi [cytosol] + 1-Didecanoylglycerophosphoethanolamine (C12:0 Pe) [extracellular] | several | 3.6.3.1 | ATP11A or ATP11C | 25947375
Transport of 1-Didecanoylglycerophosphoethanolamine (C12:0 Pe), Vescicular | 1-Didecanoylglycerophosphoethanolamine (C12:0 Pe) [extracellular] → 1-Didecanoylglycerophosphoethanolamine (C12:0 Pe) [cytosol] | several | 3.6.3.44, 3.6.3.1 | - | 10856719
Transport of 1-Tridecanoylglycerophosphoethanolamine (C13:0 Pe) | ATP [cytosol] + H2O [cytosol] + 1-Tridecanoylglycerophosphoethanolamine (C13:0 Pe) [cytosol] → ADP [cytosol] + H+ [cytosol] + Pi [cytosol] + 1-Tridecanoylglycerophosphoethanolamine (C13:0 Pe) [extracellular] | several | 3.6.3.1 | ATP11A or ATP11C | 25947375
Transport of 1-Tridecanoylglycerophosphoethanolamine (C13:0 Pe), Vescicular | 1-Tridecanoylglycerophosphoethanolamine (C13:0 Pe) [extracellular] → 1-Tridecanoylglycerophosphoethanolamine (C13:0 Pe) [cytosol] | several | 3.6.3.44, 3.6.3.1 | - | 10856719
Transport of 1-Myristoylglycerophosphoethanolamine (C14:0 Pe) | ATP [cytosol] + H2O [cytosol] + 1-Myristoylglycerophosphoethanolamine (C14:0 Pe) [cytosol] → ADP [cytosol] + H+ [cytosol] + Pi [cytosol] + 1-Myristoylglycerophosphoethanolamine (C14:0 Pe) [extracellular] | several | 3.6.3.1 | ATP11A or ATP11C | 25947375
Transport of 1-Myristoylglycerophosphoethanolamine (C14:0 Pe), Vescicular | 1-Myristoylglycerophosphoethanolamine (C14:0 Pe) [extracellular] → 1-Myristoylglycerophosphoethanolamine (C14:0 Pe) [cytosol] | several | 3.6.3.44, 3.6.3.1 | - | 10856719
Transport of 1-Pentadecanoylglycerophosphoethanolamine (C15:0 Pe) | ATP [cytosol] + H2O [cytosol] + 1-Pentadecanoylglycerophosphoethanolamine (C15:0 Pe) [cytosol] → ADP [cytosol] + H+ [cytosol] + Pi [cytosol] + 1-Pentadecanoylglycerophosphoethanolamine (C15:0 Pe) [extracellular] | several | 3.6.3.1 | ATP11A or ATP11C | 25947375
Transport of 1-Pentadecanoylglycerophosphoethanolamine (C15:0 Pe), Vescicular | 1-Pentadecanoylglycerophosphoethanolamine (C15:0 Pe) [extracellular] → 1-Pentadecanoylglycerophosphoethanolamine (C15:0 Pe) [cytosol] | several | 3.6.3.44, 3.6.3.1 | - | 10856719
Transport of 1-Hexadecenoylglycerophosphoethanolamine (C16:1 Pe, Delta 9) | ATP [cytosol] + H2O [cytosol] + 1-Hexadecenoylglycerophosphoethanolamine (C16:1 Pe, Delta 9) [cytosol] → ADP [cytosol] + H+ [cytosol] + Pi [cytosol] + 1-Hexadecenoylglycerophosphoethanolamine (C16:1 Pe, Delta 9) [extracellular] | several | 3.6.3.1 | ATP11A or ATP11C | 25947375
Transport of 1-Hexadecenoylglycerophosphoethanolamine (C16:1 Pe, Delta 9), Vescicular | 1-Hexadecenoylglycerophosphoethanolamine (C16:1 Pe, Delta 9) [extracellular] → 1-Hexadecenoylglycerophosphoethanolamine (C16:1 Pe, Delta 9) [cytosol] | several | 3.6.3.44, 3.6.3.1 | - | 10856719
Transport of 1-Heptadecanoylglycerophosphoethanolamine (C17:0 Pe) | ATP [cytosol] + H2O [cytosol] + 1-Heptadecanoylglycerophosphoethanolamine (C17:0 Pe) [cytosol] → ADP [cytosol] + H+ [cytosol] + Pi [cytosol] + 1-Heptadecanoylglycerophosphoethanolamine (C17:0 Pe) [extracellular] | several | 3.6.3.1 | ATP11A or ATP11C | 25947375
Transport of 1-Heptadecanoylglycerophosphoethanolamine (C17:0 Pe), Vescicular | 1-Heptadecanoylglycerophosphoethanolamine (C17:0 Pe) [extracellular] → 1-Heptadecanoylglycerophosphoethanolamine (C17:0 Pe) [cytosol] | several | 3.6.3.44, 3.6.3.1 | - | 10856719
1-Eicosatrienoylglycerophosphoethanolamine (Delta 11, 14, 17), Lpe (20:3) | ATP [cytosol] + H2O [cytosol] + 1-Eicosatrienoylglycerophosphoethanolamine (Delta 11, 14, 17), Lpe (20:3) [cytosol] → ADP [cytosol] + H+ [cytosol] + Pi [cytosol] + 1-Eicosatrienoylglycerophosphoethanolamine (Delta 11, 14, 17), Lpe (20:3) [extracellular] | several | 3.6.3.1 | ATP11A or ATP11C | 25947375